Arginine and proline metabolism in Ochrobactrum anthropi ATCC 49188
Subsystem of AGORA 1.03 Ochrobactrum anthropi ATCC 49188, a genome-scale metabolic model of Ochrobactrum anthropi ATCC 49188. It holds 34 reactions and 52 genes.

- 1-Pyrroline-4-hydroxy-2-carboxylate + H2O + H+ <-> 2,5-Dioxopentanoate + Ammonium in the cytosol. 1-Pyrroline-4-hydroxy-2-carboxylate aminohydrolase (decyclizing), encoded by g.1468.peg.2612 or g.1468.peg.1313.
- trans-4-hydroxy-L-proline <-> cis-4-Hydroxy-D-proline in the cytosol. trans-4-Hydroxy-L-proline 2-epimerase, encoded by g.1468.peg.949.
- 5-Deoxyadenosine + H2O -> 5-deoxyribose + Adenine in the cytosol. 5-deoxyadenosine nuclosidase, no gene assigned.
- trans-Aconitate + S-Adenosyl-L-methionine -> E-3-carboxy-2-pentenedioate 6-methyl ester + S-Adenosyl-L-homocysteine in the cytosol. Trans-aconitate methyltransferase (EC 2.1.1.144), encoded by g.1468.peg.819.
- N(2)-acetyl-L-ornithine + 2-Oxoglutarate <-> 2-acetamido-5-oxopentanoate + L-glutamate(1-) in the cytosol. acetylornithine transaminase (EC 2.6.1.11), encoded by 439375.7.peg.3118 or 439375.7.peg.420 or 439375.7.peg.4667.
- ATP + L-glutamate(1-) -> ADP + L-Glutamate 5-phosphate in the cytosol. glutamate 5-kinase (EC 2.7.2.11), encoded by 439375.7.peg.1103.
- L-Glutamate 5-phosphate + H+ + NADPH <-> L-Glutamate 5-semialdehyde + NADP+ + phosphate in the cytosol. Glutamate-5-semialdehyde dehydrogenase, reversible, encoded by 439375.7.peg.1104.
- N(2)-acetyl-L-ornithine + L-glutamate(1-) <-> N-acetyl-L-glutamate(2-) + Ornithine in the cytosol. ornithine transacetylase (EC 2.3.1.35), encoded by 439375.7.peg.1073 or 439375.7.peg.4681.
- N-acetyl-L-glutamate(2-) + ATP -> N-acetyl-L-gamma-glutamyl phosphate(3-) + ADP in the cytosol. acetylglutamate kinase (EC 2.7.2.8), encoded by 439375.7.peg.1424 or 439375.7.peg.3451.
- Ornithine + Succinate -> H2O + N2-Succinyl-L-ornithine in the cytosol. putative succinylornthine synthesis (hypothetical reaction), no gene assigned.
- 2-Oxoglutarate + N2-Succinyl-L-ornithine -> L-glutamate(1-) + N2-Succinyl-L-glutamate 5-semialdehyde in the cytosol. Succinylornithine transaminase (EC 2.6.1.81), encoded by g.1468.peg.2408.
- Carbamoyl phosphate + N2-Succinyl-L-ornithine -> phosphate + N-succinyl-L-citrulline in the cytosol. N-succinyl-L-ornithine transcarbamylase, no gene assigned.
- H2O + N-succinyl-L-citrulline -> L-citrulline + H+ + Succinate in the cytosol. N-succinyl-L-citrulline desuccinylase (spontaneous), no gene assigned.
- Ornithine -> Ammonium + L-proline in the cytosol. ornithine cyclodeaminase (EC 4.3.1.12), encoded by 439375.7.peg.1542 or 439375.7.peg.4765 or 439375.7.peg.4789.
- NADP+ + L-proline <-> 1-Pyrroline-5-carboxylate + 2 H+ + NADPH in the cytosol. L-ProlineNADP+ 5-oxidoreductase, encoded by 439375.7.peg.4136.
- NAD+ + L-proline -> 1-Pyrroline-5-carboxylate + 2 H+ + NADH in the cytosol. L-ProlineNAD+ 5-Oxidoreductase (EC 1.5.1.2, 1.5.99.8), encoded by g.1468.peg.3666.
- FAD + L-proline -> 1-Pyrroline-5-carboxylate + FADH2 + H+ in the cytosol. Proline Dehydrogenase (EC 1.5.-.-, 1.5.99.8), encoded by g.1468.peg.3883.
- L-proline <-> D-proline in the cytosol. proline racemase, encoded by g.1468.peg.949.
- 2-Oxoglutarate + Ornithine -> L-Glutamate 5-semialdehyde + L-glutamate(1-) in the cytosol. ornithine transaminase (EC 2.6.1.13), encoded by g.1468.peg.2408.
- agmatinium(2+) + H2O -> N-Carbamoylputrescine + Ammonium in the cytosol. Agmantine deiminase, encoded by g.1468.peg.686.
- agmatinium(2+) + H2O -> Putrescine + Urea in the cytosol. agmatinase (EC 3.5.3.11), encoded by g.1468.peg.1717.
- H2O + 2 H+ + Urea -> CO2 + 2 Ammonium in the cytosol. urease (EC 3.5.1.5), encoded by ((g.1468.peg.2301 or g.1468.peg.1476) and (g.1468.peg.1388 or g.1468.peg.2617) and (g.1468.peg.1568 or g.1468.peg.2776)) or ((g.1468.peg.1857 or g.1468.peg.2089) and g.1468.peg.2622 and (g.1468.peg.1830 or g.1468.peg.2105) and g.1468.peg.2973).
- L-argininium(1+) + H2O -> L-citrulline + Ammonium in the cytosol. Arginine deiminase, encoded by g.1468.peg.4458 or g.1468.peg.4458.
- ATP + CO2 + Ammonium -> ADP + Carbamoyl phosphate + 2 H+ in the cytosol. Carbamate kinase, encoded by g.1468.peg.4350.
- N(2)-acetyl-L-ornithine + Carbamoyl phosphate -> N-Acetyl-L-citrulline + phosphate in the cytosol. N-acetylornithine carbamoyltransferase, encoded by 439375.7.peg.421 or 439375.7.peg.4913.
- 2-Oxoglutarate + erythro-4-hydroxy-L-glutamate(1-) -> 4-hydroxy-2-oxoglutarate(2-) + L-glutamate(1-) in the cytosol. L-Erythro-4-Hydroxyglutamate:2-Oxoglutarate Aminotransferase (EC 2.6.1.23), encoded by g.1468.peg.3796 or g.1468.peg.531 or g.1468.peg.1617 or g.1468.peg.4926 or g.1468.peg.3216 or g.1468.peg.2887 or g.1468.peg.1061 or g.1468.peg.1670 or g.1468.peg.3163.
- 4-hydroxy-2-oxoglutarate(2-) <-> glyoxylate + pyruvate in the cytosol. 2-dehydro-3-deoxy-phosphogluconate aldolase (EC 4.1.3.16, 4.1.3.42), encoded by (g.1468.peg.3927 and g.1468.peg.3927) or g.1468.peg.3927.
- gamma-glutamyl-gamma-butyraldehyde + H2O + NADP+ <-> gamma-glutamyl-gamma aminobutyric acid + 2 H+ + NADPH in the cytosol. gamma-glutamyl-gamma aminobutyric acid dehydrogenase (EC 1.2.1.-), encoded by g.1468.peg.2834.
- gamma-glutamyl-gamma-butyraldehyde + H2O + NAD+ <-> gamma-glutamyl-gamma aminobutyric acid + 2 H+ + NADH in the cytosol. Gamma-glutamyl-gamma aminobutyric acid dehydrogenase, NAD, encoded by g.1468.peg.2834.
- 5-Methylthioadenosine + H2O -> 5-Methylthio-D-ribose + Adenine in the cytosol. methylthioadenosine nucleosidase (EC 3.2.2.16, 3.2.2.9), encoded by g.1468.peg.2552 and g.1468.peg.2552.
- 5-Methylthio-D-ribose + ATP -> 5-Methylthio-5-deoxy-D-ribose 1-phosphate + ADP + H+ in the cytosol. 5-methylthioribose kinase (EC 2.7.1.100), encoded by g.1468.peg.4595.
- 5-Methylthio-5-deoxy-D-ribose 1-phosphate <-> 5-Methylthio-5-deoxy-D-ribulose 1-phosphate in the cytosol. 5-Methylthioribose-1-Phosphate Isomerase (EC 5.3.1.23), encoded by g.1468.peg.4799.
- trans-4-hydroxy-L-proline + FAD <-> L-1-Pyrroline-3-hydroxy-5-carboxylate + FADH2 + H+ in the cytosol. Proline dehydrogenase (trans-4-Hydroxy-L-proline), encoded by g.1468.peg.3883.
- 2 H2O + 2 H+ + N2-Succinyl-L-arginine -> CO2 + 2 Ammonium + N2-Succinyl-L-ornithine in the cytosol. Succinylarginine dihydrolase (EC 3.5.3.23), encoded by g.1468.peg.4458.